Lysine biosynthesis in Gardnerella vaginalis JCP7275
Subsystem of 1261057.4 (emmamglass/Gardnerella_Pangenome), a genome-scale metabolic model of Gardnerella vaginalis JCP7275. It holds 3 reactions and 5 genes.
The model file names no subsystems; reactions are grouped by the subsystem or pathway that their identifiers have in BiGG, VMH, KEGG or MetaCyc, so a group may be only a fragment of its pathway.
Gene identifiers with a prefix, such as sgo:SGO_0459, appear to be sequence matches in KEGG and can belong to other species.

reaction | equation | compartment | EC | gene rule | PMID
N-Succinyl-LL-2,6-diaminoheptanedioate amidohydrolase | N-Succinyl-L-2,6-diaminopimelate + H2O <-> Succinate + LL-2,6-Diaminopimelate | cytosol | 3.5.1.18 | sgo:SGO_0459 | -
Udp-N-Acetylmuramoyl-L-Alanyl-D-Glutamate:(L)-Meso-2,6-Diaminoheptanedioate Gamma-Ligase (Adp-Forming) | meso-2,6-Diaminopimelate + ATP + UDP-N-acetylmuramoyl-L-alanyl-D-glutamate -> UDP-N-acetylmuramoyl-L-alanyl-D-gamma-glutamyl-meso-2-6-diaminopimelate + ADP + Phosphate + H+ | cytosol | 6.3.2.13 | bad:BAD_1085 or sanw:G7063_06460 | -
UDP-N-acetylmuramoyl-L-alanyl-D-glutamyl-meso-2,6-diaminopimeloyl-D-alanyl-D-alanine synthetase | Ala-Ala + UDP-N-acetylmuramoyl-L-alanyl-D-gamma-glutamyl-meso-2-6-diaminopimelate + ATP <-> UDP-N-acetylmuramoyl-L-alanyl-D-glutamyl-6-carboxy-L-lysyl-D-alanyl- D-alanine + ADP + Phosphate + H+ | cytosol | 6.3.2.10, 6.3.2.15 | gvh:HMPREF9231_1087 or slac:SKTS_14590 | -

Genes: gvh:HMPREF9231_1087, slac:SKTS_14590, sgo:SGO_0459, bad:BAD_1085, sanw:G7063_06460